One subsystem of Generated by homology with MetaCyc database (JunGeng/Microbiota-D3), a genome-scale metabolic model of Lactobacillus johnsonii ATCC 33200: 3 reactions and 3 genes.

reaction | equation | compartment | EC | gene rule | PMID
transport of D-galactitol | galactitol + Hpr-pi-phospho-L-histidines => galactitol 1-phosphate + -His- | system | 2.7.1.200 | WP_004895543.1 | -
6-phosphotagatose kinase;D-tagatose-6-phosphate kinase | ATP + D-tagatofuranose 6-phosphate => ADP + H+ + D-tagatofuranose 1,6-bisphosphate | system | 2.7.1.144 | WP_004896540.1 | -
tagatose-1,6-bisphosphate aldolase;D-tagatose-1,6-bisphosphate aldolase;D-tagatose-1,6-diphosphate aldolase | D-tagatofuranose 1,6-bisphosphate => glycerone phosphate + D-glyceraldehyde 3-phosphate | system | 4.1.2.40 | WP_004896080.1 | -

Genes: WP_004895543.1, WP_004896540.1, WP_004896080.1

Subsystem: galactitol degradation